SRR9205634.asm1 (Gibbons-Lab/2021_microbiome_course_data): Oxidative Phosphorylation
Organism: an organism or community that the file does not name
23 reactions and 26 genes.
The model file names no subsystems; reactions are grouped by the subsystem or pathway that their identifiers have in BiGG, VMH, KEGG or MetaCyc, so a group may be only a fragment of its pathway.

1. Calcium transport via ABC system, EC 3.6.3.8
   ATP [cytosol] + Calcium [extracellular space] + H2O [cytosol] => ADP [cytosol] + Calcium [cytosol] + H+ [cytosol] + Phosphate [cytosol]
   Genes: k141_15_214

2. Cytochrome oxidase bd (ubiquinol-8: 2 protons)
   2 H+ [cytosol] + 0.5 O2 [cytosol] + Ubiquinol-8 [cytosol] => H2O [cytosol] + 2 H+ [extracellular space] + Ubiquinone-8 [cytosol]
   Genes: k141_15_145 or k141_23_70

3. Cytochrome oxidase bd (ubiquinol-8: 2 protons) (periplasm)
   2 H+ [cytosol] + 0.5 O2 [cytosol] + Ubiquinol-8 [cytosol] => H2O [cytosol] + 2 H+ [periplasm] + Ubiquinone-8 [cytosol]
   Genes: k141_15_145 or (k141_15_145 and k141_15_146)

4. Glycerol-3-phosphate dehydrogenase (ubiquinone-8)
   Glycerol 3-phosphate + Ubiquinone-8 => Dihydroxyacetone phosphate + Ubiquinol-8  (cytosol)
   Genes: k141_33_10

5. Hydrogenase (ubiquinone-8: 2 protons) (periplasm)
   Hydrogen [cytosol] + 2 H+ [cytosol] + Ubiquinone-8 [cytosol] => 2 H+ [periplasm] + Ubiquinol-8 [cytosol]
   Genes: k141_32_457

6. L-Lactate dehydrogenase (ubiquinone), EC 1.1.2.3
   L-Lactate + Ubiquinone-8 => Pyruvate + Ubiquinol-8  (cytosol)
   Genes: k141_10_37 and k141_10_38

7. NADH dehydrogenase (ubiquinone-8 & 3 protons) (periplasm), EC 1.6.5.3
   4 H+ [cytosol] + NADH [cytosol] + Ubiquinone-8 [cytosol] => 3 H+ [periplasm] + NAD+ [cytosol] + Ubiquinol-8 [cytosol]
   Genes: (k141_32_456 and k141_32_457 and k141_32_459 and k141_32_462 and k141_32_463 and k141_32_465) or (k141_32_456 and k141_32_457 and k141_32_458 and k141_32_459 and k141_32_461 and k141_32_462 and k141_32_463) or (k141_32_456 and k141_32_457 and k141_32_458 and k141_32_459 and k141_32_461 and k141_32_462 and k141_32_463 and k141_32_465)

8. NADH dehydrogenase (ubiquinone-8 )
   H+ + NADH + Ubiquinone-8 => NAD+ + Ubiquinol-8  (cytosol)
   Genes: k141_32_465 or (k141_32_457 and k141_32_458 and k141_32_459 and k141_32_461 and k141_32_462 and k141_32_463 and k141_32_464)

9. NAD transhydrogenase, EC 1.6.1.1, 1.6.1.2, 1.6.1.3
   NAD+ + NADPH => NADH + NADP+  (cytosol)
   Genes: k141_26_4

10. Quinol monooxygenase (Ubiquinol-8)
   2 O2 + Ubiquinol-8 => 2 H+ + 2 Superoxide anion + Ubiquinone-8  (cytosol)

11. Succinate dehyrdogenase
   FADH2 + Ubiquinone-8 => FAD + Ubiquinol-8  (cytosol)
   Genes: k141_23_155

12. Succinate dehydrogenase (irreversible)
   Ubiquinone-8 + Succinate => Fumarate + Ubiquinol-8  (cytosol)
   Genes: k141_32_375 or (k141_15_106 and k141_32_375)

13. NAD(P) transhydrogenase (periplasm), EC 1.6.1.1
   2 H+ [periplasm] + NADH [cytosol] + NADP+ [cytosol] => 2 H+ [cytosol] + NAD+ [cytosol] + NADPH [cytosol]
   Genes: k141_26_4

14. Thioredoxin reductase (NADPH), EC 1.6.4.5, 1.8.1.9
   H+ + NADPH + Oxidized thioredoxin => NADP+ + Reduced thioredoxin  (cytosol)
   Genes: k141_23_197 or k141_32_120 or k141_32_336 or k141_45_36 or (k141_32_336 and k141_45_36)

15. Cytochrome oxidase bd (menaquinol-8: 2 protons) (periplasm)
   2 H+ [cytosol] + Menaquinol 8 [cytosol] + 0.5 O2 [cytosol] => H2O [cytosol] + 2 H+ [periplasm] + Menaquinone 8 [cytosol]
   Genes: (k141_15_145 and k141_15_146) or (k141_15_145 and k141_15_146 and k141_33_94)

16. Glycerol-3-phosphate dehydrogenase (menaquinone-8)
   Glycerol 3-phosphate + Menaquinone 8 => Dihydroxyacetone phosphate + Menaquinol 8  (cytosol)
   Genes: k141_33_10

17. L-Lactate dehydrogenase (menaquinone), EC 1.1.2.3
   L-Lactate + Menaquinone 8 => Menaquinol 8 + Pyruvate  (cytosol)
   Genes: k141_10_37 and k141_10_38

18. NADH dehydrogenase (menaquinone-8 & 0 protons)
   H+ + Menaquinone 8 + NADH => Menaquinol 8 + NAD+  (cytosol)
   Genes: (k141_32_456 and k141_32_457 and k141_32_458 and k141_32_459 and k141_32_463) or (k141_32_457 and k141_32_458 and k141_32_459 and k141_32_461 and k141_32_462 and k141_32_463 and k141_32_464)

19. NADH dehydrogenase (menaquinone-8 & 3 protons) (periplasm), EC 1.6.5.3
   4 H+ [cytosol] + Menaquinone 8 [cytosol] + NADH [cytosol] => 3 H+ [periplasm] + Menaquinol 8 [cytosol] + NAD+ [cytosol]
   Genes: (k141_32_456 and k141_32_457 and k141_32_458 and k141_32_459 and k141_32_461 and k141_32_462 and k141_32_463) or (k141_32_456 and k141_32_457 and k141_32_458 and k141_32_459 and k141_32_461 and k141_32_462 and k141_32_463 and k141_32_465)

20. NADPH Quinone Reductase (Menaquinone-8)
   H+ + Menaquinone 8 + NADPH => Menaquinol 8 + NADP+  (cytosol)
   Genes: k141_32_473

21. NADH dehydrogenase (demethylmenaquinone-8 & 3 protons) (periplasm), EC 1.6.5.3
   2-Demethylmenaquinone 8 [cytosol] + 4 H+ [cytosol] + NADH [cytosol] => 2-Demethylmenaquinol 8 [cytosol] + 3 H+ [periplasm] + NAD+ [cytosol]
   Genes: (k141_32_456 and k141_32_457 and k141_32_458 and k141_32_459 and k141_32_461 and k141_32_462 and k141_32_463) or (k141_32_456 and k141_32_457 and k141_32_458 and k141_32_459 and k141_32_461 and k141_32_462 and k141_32_463 and k141_32_465)

22. Tetrathionate Dehydrogenase Demethylmenaquinol 8 periplasm
   2-Demethylmenaquinol 8 [cytosol] + Tetrathionate [periplasm] => 2-Demethylmenaquinone 8 [cytosol] + 2 H+ [periplasm] + 2 Thiosulfate [periplasm]

23. NADH dehydrogenase (demethylmenaquinone-8 & 0 protons)
   2-Demethylmenaquinone 8 + H+ + NADH => 2-Demethylmenaquinol 8 + NAD+  (cytosol)
   Genes: (k141_32_456 and k141_32_457 and k141_32_458 and k141_32_459 and k141_32_463) or (k141_32_457 and k141_32_458 and k141_32_459 and k141_32_461 and k141_32_462 and k141_32_463 and k141_32_464)

Genes: k141_15_214, k141_15_145, k141_23_70, k141_15_146, k141_33_94, k141_33_10, k141_32_457, k141_10_37, k141_10_38, k141_32_456, k141_32_458, k141_32_459, k141_32_463, k141_32_461, k141_32_462, k141_32_464, k141_32_465, k141_32_473, k141_26_4, k141_23_155, k141_32_375, k141_15_106, k141_23_197, k141_32_120, k141_32_336, k141_45_36